One subsystem of PlantCoreMetabolism v2.0.0 (cropsinsilico/tissue-specific-FBA-models), a genome-scale metabolic model of an organism or community that the file does not name: 4 reactions.

reaction | equation | compartment | EC | gene rule | PMID
RIBULP3EPIM-RXN:ribulose phosphate 3-epimerase | RIBULOSE-5P <-> XYLULOSE-5-PHOSPHATE | plastid | 5.1.3.1 | - | -
1TRANSKETO-RXN:Transketolase | Glyceraldehyde3-phosphate + D-SEDOHEPTULOSE-7-P <-> RIBOSE_5P + XYLULOSE-5-PHOSPHATE | plastid | 2.2.1.1 | - | -
2TRANSKETO-RXN:Transketolase | ERYTHROSE-4P + XYLULOSE-5-PHOSPHATE <-> FRUCTOSE-6P + Glyceraldehyde3-phosphate | plastid | 2.2.1.1 | - | -
RIBULP3EPIM-RXN:ribulose phosphate 3-epimerase | RIBULOSE-5P <-> XYLULOSE-5-PHOSPHATE | cytoplasm | 5.1.3.1 | - | -

Subsystem: pentosephosphatepathway(non-oxidativebranch), Rubiscoshunt, pentosephosphatepathway(partial), formaldehydeassimilationIII(dihydroxyacetonecycle), Calvin-Benson-Basshamcycle